Biotin metabolism in an organism or community that the file does not name
Subsystem of Automatically generated from KEGG database (SysBioChalmers/RAVEN), a genome-scale metabolic model of an organism or community that the file does not name. It holds 27 reactions.

1. N6-D-biotinyl-L-lysine amidohydrolase, EC 3.5.1.12
   H2O + Biocytin <=> L-Lysine + BIOT

2. L-lysine:8-amino-7-oxononanoate aminotransferase, EC 2.6.1.105
   L-Lysine + 8-Amino-7-oxononanoate <=> 7-8-Diaminononanoate + Allysine

3. 7,8-diaminononanoate:carbon-dioxide cyclo-ligase, EC 6.3.3.3
   ATP + CO2 + 7-8-Diaminononanoate <=> ADP + Phosphate + Dethiobiotin

4. dethiobiotin:sulfur sulfurtransferase, EC 2.8.1.6
   2 S-Adenosyl-L-methionine + 2 H+ + Dethiobiotin + 2 e- + S-donor <=> 2 L-Methionine + BIOT + 2 5'-Deoxyadenosine

5. biotin:CoA ligase (AMP-forming);, EC 6.2.1.11, 6.3.4.9, 6.3.4.10, 6.3.4.11
   ATP + BIOT <=> PPi + Biotinyl-5-AMP

6. biotin:CoA ligase (AMP-forming);, EC 6.2.1.11
   CoA + Biotinyl-5-AMP => AMP + Biotinyl-CoA

7. biotinyl-5'-AMP:apo-[carboxylase] ligase (AMP-forming), EC 6.3.4.9, 6.3.4.10, 6.3.4.11, 6.3.4.15
   Biotinyl-5-AMP + Apo-[carboxylase] <=> AMP + Holo-[carboxylase]
   Note: General reaction

8. R04869, EC 3.4.-.-
   2 Peptide + Biocytin <=> 2 H2O + Holo-[carboxylase]

9. biotin:NADP+ S-oxidoreductase (biotin S-oxide-forming), EC 1.-.-.-
   NADPH + H+ + d-biotin d-sulfoxide <=> H2O + NADP + BIOT

10. R12934, EC 6.3.3.3
   ATP + C22458 <=> ADP + Phosphate + Dethiobiotin

11. S-adenosyl-L-methionine:8-amino-7-oxononanoate aminotransferase, EC 2.6.1.62
   S-Adenosyl-L-methionine + 8-Amino-7-oxononanoate <=> 7-8-Diaminononanoate + S-Adenosyl-4-methylthio-2-oxobutanoate

12. spermidine:8-amino-7-oxononanoate aminotransferase, EC 2.6.1.127
   Spermidine + 8-Amino-7-oxononanoate <=> 7-8-Diaminononanoate + C23055

13. 6-carboxyhyxanoate:CoA ligase (AMP-forming), EC 6.2.1.14
   ATP + CoA + Pimelate <=> PPi + AMP + Pimeloyl-CoA

14. pimeloyl-CoA:L-alanine C-carboxyhexanoyltransferase (decarboxylating), EC 2.3.1.47
   L-Alanine + Pimeloyl-CoA <=> CoA + CO2 + 8-Amino-7-oxononanoate

15. pimeloyl-[acyl-carrier protein]:L-alanine C-pimeloyltransferase (decarboxylating), EC 2.3.1.47
   L-Alanine + 7-Hydroxy-7-oxoheptanoyl-[acyl-carrier protein] <=> CO2 + ACP + 8-Amino-7-oxononanoate

16. malonyl-[acyl-carrier protein]-methyl-ester:malonyl-[acyl-carrier protein] C-acyltransferase, EC 2.3.1.41, 2.3.1.179
   Malonyl-acyl-carrierprotein- + Malonyl-CoA methyl ester <=> CO2 + ACP + 3-Ketoglutaryl-[acp] methyl ester

17. glutaryl-[acp]-methyl-ester:malonyl-[acyl-carrier protein] C-acyltransferase (decarboxylating), EC 2.3.1.41, 2.3.1.179
   Malonyl-acyl-carrierprotein- + Glutaryl-[acp] methyl ester <=> CO2 + ACP + 3-Ketopimeloyl-[acp] methyl ester

18. 3-hydroxypimeloyl-[acp]-methyl-ester:NADP+ oxidoreductase, EC 1.1.1.100
   NADPH + H+ + 3-Ketopimeloyl-[acp] methyl ester <=> NADP + 3-Hydroxypimeloyl-[acp] methyl ester

19. 3-hydroxypimeloyl-[acp]-methyl-ester hydro-lyase, EC 4.2.1.59
   3-Hydroxypimeloyl-[acp] methyl ester <=> H2O + Enoylpimeloyl-[acp] methyl ester

20. pimelyl-[acyl-carrier protein]-methyl-ester:NADP+ oxidoreductase, EC 1.3.1.10
   NADPH + H+ + Enoylpimeloyl-[acp] methyl ester <=> NADP + O-[S-(6-methoxycarbonylhexanoyl)pantetheine-4'-phosphoryl]-L-serine(1-) residue

21. pimeloyl-[acyl-carrier protein]-methyl-ester hydrolase, EC 3.1.1.85
   H2O + O-[S-(6-methoxycarbonylhexanoyl)pantetheine-4'-phosphoryl]-L-serine(1-) residue <=> Methanol + 7-Hydroxy-7-oxoheptanoyl-[acyl-carrier protein]

22. acyl-[acyl-carrier protein],reduced-flavodoxin:oxygen oxidoreductase (pimeloyl-[acyl-carrier protein] forming), EC 1.14.14.46
   3 O2 + 2 Reduced flavodoxin + Acyl-[acyl-carrier protein] <=> 3 H2O + 2 Oxidized flavodoxin + n-Alkanal + 7-Hydroxy-7-oxoheptanoyl-[acyl-carrier protein]

23. 3-hydroxyglutaryl-[acp]-methyl-ester:NADP+ oxidoreductase, EC 1.1.1.100
   NADPH + H+ + 3-Ketoglutaryl-[acp] methyl ester <=> NADP + 3-Hydroxyglutaryl-[acp] methyl ester

24. 3-hydroxyglutaryl-[acp]-methyl-ester hydro-lyase, EC 4.2.1.59
   3-Hydroxyglutaryl-[acp] methyl ester <=> H2O + Enoylglutaryl-[acp] methyl ester

25. glutaryl-[acp]-methyl-ester:NADP+ oxidoreductase, EC 1.3.1.10
   NADPH + H+ + Enoylglutaryl-[acp] methyl ester <=> NADP + Glutaryl-[acp] methyl ester

26. 8-amino-7-oxononanoate:[protein]-L-lysine aminotransferase (N-carboxylating), EC 2.6.1.121
   CO2 + 8-Amino-7-oxononanoate + Protein lysine <=> Peptidyl-allysyl-peptide + C22458

27. S-adenosyl-L-methionine:malonyl-[acyl-carrier protein] O-methyltransferase, EC 2.1.1.197
   S-Adenosyl-L-methionine + Malonyl-acyl-carrierprotein- <=> S-Adenosyl-homocysteine + Malonyl-CoA methyl ester